One subsystem of Path2Models BMID000000140372, a genome-scale metabolic model of Cryptococcus neoformans var. neoformans serotype D (strain JEC21 / ATCC MYA-565): 10 reactions and 9 genes.
The model assigns no subsystems; reactions are grouped by the KEGG pathway of their KEGG reaction, so a group may be only a fragment of its pathway. Arrows are two-way because the pipeline did not curate directions.

- 2 H(+) + 5-phosphoribosyl diphosphate + quinolinate(2-) <=> diphosphate(3-) + CO(2) + nicotinate beta-D-ribonucleotide in the intracellular. Nicotinate-nucleotide:pyrophosphate phosphoribosyltransferase (carboxylating) (EC 2.4.2.19), encoded by CNC03970. KEGG R03348.
- H(+) + nicotinate beta-D-ribonucleotide + ADP <=> beta-D-ribosylnicotinate + ATP in the intracellular. ATP:beta-D-ribosylnicotinate 5-phosphotransferase (EC 2.7.1.173), encoded by CNI01200. KEGG R03347.
- H(+) + nicotinate beta-D-ribonucleotide + ATP <=> diphosphate(3-) + deamido-NAD(2-) in the intracellular. ATP:nicotinamide-nucleotide adenylyltransferase (EC 2.7.7.1, 2.7.7.18), encoded by CNF00320. KEGG R03005.
- H2O + ATP + deamido-NAD(2-) + L-glutamine zwitterion <=> H(+) + diphosphate(3-) + AMP + NAD(+) + L-glutamate in the intracellular. Deamido-NAD+:L-glutamine amido-ligase (AMP-forming) (EC 6.3.1.5, 6.3.5.1), encoded by CNK02550. KEGG R00257.
- H(+) + ATP + beta-nicotinamide D-ribonucleotide <=> diphosphate(3-) + NAD(+) in the intracellular. ATP:nicotinamide-nucleotide adenylyltransferase (EC 2.7.7.1, 2.7.7.18), encoded by CNF00320. KEGG R00137.
- H2O + NAD(+) <=> H(+) + nicotinamide + ADP-D-ribose in the intracellular. NAD nucleosidase, mitochondrial (EC 3.2.2.5, 3.2.2.6, 3.5.1.-), encoded by CNA03250 or CNG04320 or CNJ02940. KEGG R00102.
- H2O + nicotinamide <=> NH4(+) + nicotinate in the intracellular. Nicotinamide amidohydrolase (EC 3.5.1.19), encoded by CNA07780. KEGG R01268.
- H(+) + nicotinate + 5-phosphoribosyl diphosphate <=> diphosphate(3-) + nicotinate beta-D-ribonucleotide in the intracellular. Nicotinate D-ribonucleotide:diphosphate phosphoribosyltransferase (EC 2.4.2.11), encoded by CNL05000. KEGG R01724.
- H(+) + diphosphate(3-) + AMP + NAD(+) <=> NH4(+) + ATP + deamido-NAD(2-) in the intracellular. deamido-NAD+:ammonia ligase (AMP-forming) (EC 6.3.1.5, 6.3.5.1), encoded by CNK02550. KEGG R00189.
- H(+) + beta-nicotinamide D-ribonucleotide + ADP <=> beta-nicotinamide D-riboside + ATP in the intracellular. ATP:N-ribosylnicotinamide 5'-phosphotransferase (EC 2.7.1.22), encoded by CNI01200. KEGG R02324.

Genes: CNC03970, CNI01200, CNF00320, CNK02550, CNL05000, CNA07780, CNA03250, CNG04320, CNJ02940

Subsystem: Nicotinate and nicotinamide metabolism